2-Oxocarboxylic acid metabolism - Pseudomonas aeruginosa NCGM2.S1
KEGG pathway pnc01210
Organism: Pseudomonas aeruginosa NCGM2.S1 (Prokaryotes > Bacteria > other Gammaproteobacteria > Pseudomonas)
Projected from a reference pathway through KEGG orthologs, so not all of it need apply to this organism.
Class: Pathway map

2-Oxocarboxylic acids, also called 2-oxo acids and alpha-keto acids, are the most elementary set of metabolites that includes pyruvate (2-oxopropanoate), 2-oxobutanoate, oxaloacetate (2-oxosuccinate) and 2-oxoglutarate. This diagram illustrates the architecture of chain extension and modification reaction modules for 2-oxocarboxylic acids. The chain extension module RM001 is a tricarboxylic pathway where acetyl-CoA derived carbon is used to extend the chain length by one. The chain modification modules RM002 (including RM032) and RM033, together with a reductive amination step (RC00006 or RC00036), generate basic and branched-chain amino acids, respectively. The modification module RM030 is used in the biosynthesis of glucosinolates, a class of plant secondary metabolites, for conversion to oxime followed by addition of thio-glucose moiety. Furthermore, the chain extension from 2-oxoadipate to 2-oxosuberate is followed by coenzyme B biosynthesis in methonogenic archaea.

Valine/isoleucine biosynthesis, pyruvate => valine / 2-oxobutanoate => isoleucine (module M00019, complete in this genome):
1. Pyruvate => (S)-2-Acetolactate. (S)-2-Acetolactate + CO2 <=> 2 Pyruvate (R00226, EC 2.2.1.6). Catalysed by acetolactate synthase I/II/III large subunit: ilvI (NCGM2_0883), ilvG (NCGM2_2299), ilvG (NCGM2_3011), NCGM2_5383; acetolactate synthase I/III small subunit: ilvH (NCGM2_0884).
2. (S)-2-Acetolactate <=> 3-Hydroxy-3-methyl-2-oxobutanoic acid (R05071, EC 1.1.1.86). Catalysed by ketol-acid reductoisomerase: ilvC (NCGM2_0885).
3. 3-Hydroxy-3-methyl-2-oxobutanoic acid => (R)-2,3-Dihydroxy-3-methylbutanoate. (R)-2,3-Dihydroxy-3-methylbutanoate + NADP+ <=> 3-Hydroxy-3-methyl-2-oxobutanoic acid + NADPH + H+ (R04440, EC 1.1.1.86). Catalysed by ketol-acid reductoisomerase: ilvC.
  Alternative to steps 2-3: (S)-2-Acetolactate => (R)-2,3-Dihydroxy-3-methylbutanoate. (R)-2,3-Dihydroxy-3-methylbutanoate + NADP+ <=> (S)-2-Acetolactate + NADPH + H+ (R04439, EC 1.1.1.86). Catalysed by ketol-acid reductoisomerase: ilvC.
4. (R)-2,3-Dihydroxy-3-methylbutanoate => 3-Methyl-2-oxobutanoic acid. (R)-2,3-Dihydroxy-3-methylbutanoate <=> 3-Methyl-2-oxobutanoic acid + H2O (R04441, EC 4.2.1.9). Catalysed by dihydroxy-acid dehydratase: ilvD (NCGM2_5848).
5. 3-Methyl-2-oxobutanoic acid <=> L-Valine. L-Valine + 2-Oxoglutarate <=> 3-Methyl-2-oxobutanoic acid + L-Glutamate (R01214, EC 2.6.1.42). Catalysed by branched-chain amino acid aminotransferase: ilvE (NCGM2_0502).
6. New starting compound: 2-Oxobutanoate => (S)-2-Aceto-2-hydroxybutanoate. Pyruvate + 2-Oxobutanoate <=> (S)-2-Aceto-2-hydroxybutanoate + CO2 (R08648, EC 2.2.1.6). Catalysed by acetolactate synthase I/II/III large subunit: ilvI, ilvG, NCGM2_5383; acetolactate synthase I/III small subunit: ilvH.
7. (S)-2-Aceto-2-hydroxybutanoate <=> (R)-3-Hydroxy-3-methyl-2-oxopentanoate (R05069, EC 1.1.1.86). Catalysed by ketol-acid reductoisomerase: ilvC.
8. (R)-3-Hydroxy-3-methyl-2-oxopentanoate => (R)-2,3-Dihydroxy-3-methylpentanoate. (R)-2,3-Dihydroxy-3-methylpentanoate + NADP+ <=> (R)-3-Hydroxy-3-methyl-2-oxopentanoate + NADPH + H+ (R05068, EC 1.1.1.86). Catalysed by ketol-acid reductoisomerase: ilvC.
9. (R)-2,3-Dihydroxy-3-methylpentanoate => (S)-3-Methyl-2-oxopentanoic acid. (R)-2,3-Dihydroxy-3-methylpentanoate <=> (S)-3-Methyl-2-oxopentanoic acid + H2O (R05070, EC 4.2.1.9). Catalysed by dihydroxy-acid dehydratase: ilvD.
10. (S)-3-Methyl-2-oxopentanoic acid <=> L-Isoleucine. L-Isoleucine + 2-Oxoglutarate <=> (S)-3-Methyl-2-oxopentanoic acid + L-Glutamate (R02199, EC 2.6.1.42). Catalysed by branched-chain amino acid aminotransferase: ilvE.

Citrate cycle, first carbon oxidation, oxaloacetate => 2-oxoglutarate (module M00010, complete in this genome):
1. Oxaloacetate + Acetyl-CoA => Citrate. Citrate + CoA <=> Acetyl-CoA + H2O + Oxaloacetate (R00351, EC 2.3.3.1, 2.3.3.5). Catalysed by citrate synthase: gltA (NCGM2_2471); 2-methylcitrate synthase: prpC (NCGM2_1524).
2. Citrate => Isocitrate. Citrate <=> cis-Aconitate + H2O (R01325, EC 4.2.1.3). Catalysed by aconitate hydratase 2 / 2-methylisocitrate dehydratase: acnB (NCGM2_2690); aconitate hydratase A / 2-methylisocitrate dehydratase: acnA (NCGM2_2451). Then: Isocitrate <=> cis-Aconitate + H2O (R01900, EC 4.2.1.3). Catalysed by aconitate hydratase 2 / 2-methylisocitrate dehydratase: acnB; aconitate hydratase A / 2-methylisocitrate dehydratase: acnA. Alternatively: Citrate <=> Isocitrate (R01324, EC 4.2.1.3). Catalysed by aconitate hydratase 2 / 2-methylisocitrate dehydratase: acnB; aconitate hydratase A / 2-methylisocitrate dehydratase: acnA.
3. Isocitrate => 2-Oxoglutarate. Isocitrate + NADP+ <=> Oxalosuccinate + NADPH + H+ (R01899, EC 1.1.1.42). Catalysed by isocitrate dehydrogenase: icd (NCGM2_3639), idh (NCGM2_3640). Then: Oxalosuccinate <=> 2-Oxoglutarate + CO2 (R00268, EC 1.1.1.42). Catalysed by isocitrate dehydrogenase: icd, idh. Alternatively: Isocitrate + NADP+ <=> 2-Oxoglutarate + CO2 + NADPH + H+ (R00267, EC 1.1.1.42). Catalysed by isocitrate dehydrogenase: icd, idh.

Ornithine biosynthesis, glutamate => ornithine (module M00028, complete in this genome):
1. L-Glutamate => N-Acetyl-L-glutamate. Acetyl-CoA + L-Glutamate <=> CoA + N-Acetyl-L-glutamate (R00259, EC 2.3.1.1). Catalysed by glutamate N-acetyltransferase / amino-acid N-acetyltransferase: argJ (NCGM2_1201); amino-acid N-acetyltransferase: argA (NCGM2_5964); N-acetylglutamate synthase: NCGM2_1065.
2. N-Acetyl-L-glutamate => N-Acetyl-L-glutamate 5-phosphate. ATP + N-Acetyl-L-glutamate <=> ADP + N-Acetyl-L-glutamate 5-phosphate (R02649, EC 2.7.2.8). Catalysed by acetylglutamate kinase: argB (NCGM2_6088).
3. N-Acetyl-L-glutamate 5-phosphate => N-Acetyl-L-glutamate 5-semialdehyde. N-Acetyl-L-glutamate 5-semialdehyde + Orthophosphate + NADP+ <=> N-Acetyl-L-glutamate 5-phosphate + NADPH + H+ (R03443, EC 1.2.1.38). Catalysed by N-acetyl-gamma-glutamyl-phosphate reductase: argC (NCGM2_5541).
4. N-Acetyl-L-glutamate 5-semialdehyde => N-Acetylornithine. N-Acetylornithine + 2-Oxoglutarate <=> N-Acetyl-L-glutamate 5-semialdehyde + L-Glutamate (R02283, EC 2.6.1.11). Catalysed by acetylornithine/N-succinyldiaminopimelate aminotransferase: argD (NCGM2_5665).
5. N-Acetylornithine => L-Ornithine. N-Acetylornithine + H2O <=> Acetate + L-Ornithine (R00669, EC 3.5.1.16). Catalysed by acetylornithine deacetylase: argE (NCGM2_5966), NCGM2_6163. Alternatively: N-Acetylornithine + L-Glutamate <=> L-Ornithine + N-Acetyl-L-glutamate (R02282, EC 2.3.1.35). Catalysed by glutamate N-acetyltransferase / amino-acid N-acetyltransferase: argJ.

Leucine biosynthesis, 2-oxoisovalerate => 2-oxoisocaproate (module M00432, complete in this genome):
1. 3-Methyl-2-oxobutanoic acid + Acetyl-CoA => alpha-Isopropylmalate. alpha-Isopropylmalate + CoA <=> Acetyl-CoA + 3-Methyl-2-oxobutanoic acid + H2O (R01213, EC 2.3.3.13). Catalysed by 2-isopropylmalate synthase: leuA (NCGM2_4979).
2. alpha-Isopropylmalate => (2R,3S)-3-Isopropylmalate. alpha-Isopropylmalate <=> 2-Isopropylmaleate + H2O (R03968, EC 4.2.1.33). Catalysed by 3-isopropylmalate/(R)-2-methylmalate dehydratase large subunit: leuC (NCGM2_4244); 3-isopropylmalate/(R)-2-methylmalate dehydratase small subunit: leuD (NCGM2_4243). Then: (2R,3S)-3-Isopropylmalate <=> 2-Isopropylmaleate + H2O (R04001, EC 4.2.1.33). Catalysed by 3-isopropylmalate/(R)-2-methylmalate dehydratase large subunit: leuC; 3-isopropylmalate/(R)-2-methylmalate dehydratase small subunit: leuD.
3. (2R,3S)-3-Isopropylmalate => 4-Methyl-2-oxopentanoate. (2R,3S)-3-Isopropylmalate + NAD+ <=> (2S)-2-Isopropyl-3-oxosuccinate + NADH + H+ (R04426, EC 1.1.1.85). Catalysed by 3-isopropylmalate dehydrogenase: leuB (NCGM2_4241). Then: 4-Methyl-2-oxopentanoate + CO2 <=> (2S)-2-Isopropyl-3-oxosuccinate (R01652). Non-enzymatic.

Ectoine biosynthesis, aspartate => ectoine (module M00033, partly present):
1. L-Aspartate => 4-Phospho-L-aspartate. ATP + L-Aspartate <=> ADP + 4-Phospho-L-aspartate (R00480, EC 2.7.2.4). Catalysed by aspartate kinase: lysC (NCGM2_1682).
2. 4-Phospho-L-aspartate => L-Aspartate 4-semialdehyde. L-Aspartate 4-semialdehyde + Orthophosphate + NADP+ <=> 4-Phospho-L-aspartate + NADPH + H+ (R02291, EC 1.2.1.11). Catalysed by aspartate-semialdehyde dehydrogenase: asd (NCGM2_4240).
3. L-Aspartate 4-semialdehyde => L-2,4-Diaminobutanoate. L-Glutamate + L-Aspartate 4-semialdehyde <=> 2-Oxoglutarate + L-2,4-Diaminobutanoate (R06977, EC 2.6.1.76). Catalysed by diaminobutyrate-2-oxoglutarate transaminase: NCGM2_3212, pvdH (NCGM2_3418).
4. L-2,4-Diaminobutanoate => N(gamma)-Acetyldiaminobutyrate. Reaction R06978. No gene is listed for this step.
5. N(gamma)-Acetyldiaminobutyrate => Ectoine. Reaction R06979. No gene is listed for this step.

Isoleucine biosynthesis, pyruvate => 2-oxobutanoate (module M00535, partly present):
1. Pyruvate => (R)-2-Methylmalate. Reaction R07399. No gene is listed for this step.
2. (R)-2-Methylmalate => 2-Methylmaleate. (R)-2-Methylmalate <=> 2-Methylmaleate + H2O (R03896, EC 4.2.1.35). Catalysed by 3-isopropylmalate/(R)-2-methylmalate dehydratase large subunit: leuC; 3-isopropylmalate/(R)-2-methylmalate dehydratase small subunit: leuD.
3. 2-Methylmaleate => D-erythro-3-Methylmalate. 2-Methylmaleate + H2O <=> D-erythro-3-Methylmalate (R03898, EC 4.2.1.35). Catalysed by 3-isopropylmalate/(R)-2-methylmalate dehydratase large subunit: leuC; 3-isopropylmalate/(R)-2-methylmalate dehydratase small subunit: leuD.
4. D-erythro-3-Methylmalate => 2-Oxobutanoate. 2-Oxobutanoate + CO2 + NADH + H+ <=> D-erythro-3-Methylmalate + NAD+ (R00994, EC 1.1.1.85). Catalysed by 3-isopropylmalate dehydrogenase: leuB.

Further reactions:
  2-Oxoglutarate <=> L-Glutamate. L-Alanine + 2-Oxoglutarate <=> Pyruvate + L-Glutamate (R00258, EC 2.6.1.2). Catalysed by alanine-synthesizing transaminase: yfbQ (NCGM2_3933).
  Links 2-Oxoglutarate + L-Phenylalanine and L-Glutamate + Phenylpyruvate. L-Phenylalanine + 2-Oxoglutarate <=> Phenylpyruvate + L-Glutamate (R00694, EC 2.6.1.1). Catalysed by aspartate aminotransferase: phhC (NCGM2_1646).
  Links 2-Oxoglutarate + L-Tyrosine and L-Glutamate + 3-(4-Hydroxyphenyl)pyruvate. L-Tyrosine + 2-Oxoglutarate <=> 3-(4-Hydroxyphenyl)pyruvate + L-Glutamate (R00734, EC 2.6.1.1). Catalysed by aspartate aminotransferase: phhC.
  2-Oxoglutarate => Succinyl-CoA. 2-Oxoglutarate + CoA + NAD+ <=> Succinyl-CoA + CO2 + NADH + H+ (R08549, EC 1.2.1.105). Catalysed by 2-oxoglutarate dehydrogenase E1 component: kgd (NCGM2_2476); dihydrolipoyl dehydrogenase: lpd3 (NCGM2_0700), lpdG (NCGM2_2478), lpdV (NCGM2_3259); 2-oxoglutarate dehydrogenase E2 component (dihydrolipoamide succinyltransferase): sucB (NCGM2_2477).
  2-Oxoadipate => Glutaryl-CoA. 2-Oxoadipate + CoA + NAD+ <=> Glutaryl-CoA + CO2 + NADH + H+ (R01933, EC 1.2.1.-). Catalysed by dihydrolipoyl dehydrogenase: lpd3, lpdG, lpdV; 2-oxoglutarate dehydrogenase E2 component (dihydrolipoamide succinyltransferase): sucB.
  2-Oxoadipate <=> L-2-Aminoadipate. L-2-Aminoadipate + 2-Oxoglutarate <=> 2-Oxoadipate + L-Glutamate (R01939, EC 2.6.1.39). Catalysed by 2-aminoadipate transaminase: NCGM2_2547.
  Pyruvate => Acetyl-CoA. Pyruvate + CoA + NAD+ <=> Acetyl-CoA + CO2 + NADH + H+ (R00209, EC 1.2.1.104). Catalysed by pyruvate dehydrogenase E1 component: aceE (NCGM2_0500); dihydrolipoyl dehydrogenase: lpd3, lpdG, lpdV; pyruvate dehydrogenase E2 component (dihydrolipoyllysine-residue acetyltransferase): aceF (NCGM2_0498), acoC (NCGM2_5355).
  3-Methyl-2-oxobutanoic acid => 2-Methylpropanoyl-CoA. 3-Methyl-2-oxobutanoic acid + CoA + NAD+ <=> 2-Methylpropanoyl-CoA + CO2 + NADH + H+ (R01210, EC 1.2.1.25). Catalysed by 2-oxoisovalerate dehydrogenase E1 component subunit alpha: bkdA1 (NCGM2_3256), NCGM2_4555; 2-oxoisovalerate dehydrogenase E1 component subunit beta: bkdA2 (NCGM2_3257), pdhB (NCGM2_4554); dihydrolipoyl dehydrogenase: lpd3, lpdG, lpdV; 2-oxoisovalerate dehydrogenase E2 component (dihydrolipoyl transacylase): bkdB (NCGM2_3258), NCGM2_4553.
  2-Oxobutanoate <=> (S)-2-Aminobutanoate. (S)-2-Aminobutanoate + 2-Oxoglutarate <=> 2-Oxobutanoate + L-Glutamate (R10991, EC 2.6.1.42). Catalysed by branched-chain amino acid aminotransferase: ilvE.
  (S)-3-Methyl-2-oxopentanoic acid => (S)-2-Methylbutanoyl-CoA. (S)-3-Methyl-2-oxopentanoic acid + CoA + NAD+ <=> (S)-2-Methylbutanoyl-CoA + CO2 + NADH + H+ (R03171, EC 1.2.1.25). Catalysed by 2-oxoisovalerate dehydrogenase E1 component subunit alpha: bkdA1, NCGM2_4555; 2-oxoisovalerate dehydrogenase E1 component subunit beta: bkdA2, pdhB; dihydrolipoyl dehydrogenase: lpd3, lpdG, lpdV; 2-oxoisovalerate dehydrogenase E2 component (dihydrolipoyl transacylase): bkdB, NCGM2_4553.
  Oxaloacetate <=> L-Aspartate. L-Aspartate + 2-Oxoglutarate <=> Oxaloacetate + L-Glutamate (R00355, EC 2.6.1.1). Catalysed by aspartate aminotransferase: phhC.
  alpha-Isopropylmalate => (2R,3S)-3-Isopropylmalate. (2R,3S)-3-Isopropylmalate <=> alpha-Isopropylmalate (R10170, EC 4.2.1.33). Catalysed by 3-isopropylmalate/(R)-2-methylmalate dehydratase large subunit: leuC; 3-isopropylmalate/(R)-2-methylmalate dehydratase small subunit: leuD.
  (2R,3S)-3-Isopropylmalate => 4-Methyl-2-oxopentanoate. (2R,3S)-3-Isopropylmalate + NAD+ <=> 4-Methyl-2-oxopentanoate + CO2 + NADH + H+ (R10052, EC 1.1.1.85). Catalysed by 3-isopropylmalate dehydrogenase: leuB.
  4-Methyl-2-oxopentanoate <=> L-Leucine. L-Leucine + 2-Oxoglutarate <=> 4-Methyl-2-oxopentanoate + L-Glutamate (R01090, EC 2.6.1.42). Catalysed by branched-chain amino acid aminotransferase: ilvE.
  4-Methyl-2-oxopentanoate => 3-Methylbutanoyl-CoA. 4-Methyl-2-oxopentanoate + CoA + NAD+ <=> 3-Methylbutanoyl-CoA + CO2 + NADH + H+ (R01651, EC 1.2.1.25). Catalysed by 2-oxoisovalerate dehydrogenase E1 component subunit alpha: bkdA1, NCGM2_4555; 2-oxoisovalerate dehydrogenase E1 component subunit beta: bkdA2, pdhB; dihydrolipoyl dehydrogenase: lpd3, lpdG, lpdV; 2-oxoisovalerate dehydrogenase E2 component (dihydrolipoyl transacylase): bkdB, NCGM2_4553.
  L-Alanine <=> Pyruvate. L-Alanine + Glyoxylate <=> Pyruvate + Glycine (R00369, EC 2.6.1.-). Catalysed by 2-aminoadipate transaminase: NCGM2_2547.
  2-(2'-Methylthio)ethylmalic acid <=> 3-(2'-Methylthio)ethylmalic acid (R08620, EC 4.2.1.170). Catalysed by 3-isopropylmalate/(R)-2-methylmalate dehydratase large subunit: leuC.
  Links 2-Oxo-5-methylthiopentanoic acid and Homomethionine. 2-Oxo-5-methylthiopentanoic acid + L-Amino acid <=> Homomethionine + 2-Oxo acid (R08622, EC 2.6.1.-). Catalysed by branched-chain amino acid aminotransferase: ilvE.
  2-(3'-Methylthio)propylmalic acid <=> 3-(3'-Methylthio)propylmalic acid (R08624, EC 4.2.1.170). Catalysed by 3-isopropylmalate/(R)-2-methylmalate dehydratase large subunit: leuC.
  Links 2-Oxo-6-methylthiohexanoic acid and Dihomomethionine. 2-Oxo-6-methylthiohexanoic acid + L-Amino acid <=> Dihomomethionine + 2-Oxo acid (R08626, EC 2.6.1.-). Catalysed by branched-chain amino acid aminotransferase: ilvE.
  2-(4'-Methylthio)butylmalic acid <=> 3-(4'-Methylthio)butylmalic acid (R08628, EC 4.2.1.170). Catalysed by 3-isopropylmalate/(R)-2-methylmalate dehydratase large subunit: leuC.
  2-(5'-Methylthio)pentylmalic acid <=> 3-(5'-Methylthio)pentylmalic acid (R08634, EC 4.2.1.170). Catalysed by 3-isopropylmalate/(R)-2-methylmalate dehydratase large subunit: leuC.
  2-(6'-Methylthio)hexylmalic acid <=> 3-(6'-Methylthio)hexylmalic acid (R08641, EC 4.2.1.170). Catalysed by 3-isopropylmalate/(R)-2-methylmalate dehydratase large subunit: leuC.
  2-(7'-Methylthio)heptylmalic acid <=> 3-(7'-Methylthio)heptylmalic acid (R08645, EC 4.2.1.170). Catalysed by 3-isopropylmalate/(R)-2-methylmalate dehydratase large subunit: leuC.

Modules complete in this genome:
  Valine/isoleucine biosynthesis, pyruvate => valine / 2-oxobutanoate => isoleucine (M00019)
  Ornithine biosynthesis, glutamate => ornithine (M00028)
  Citrate cycle, first carbon oxidation, oxaloacetate => 2-oxoglutarate (M00010)
  Citrate cycle, second carbon oxidation, 2-oxoglutarate => oxaloacetate (M00011)
  Leucine biosynthesis, 2-oxoisovalerate => 2-oxoisocaproate (M00432)
  Pyruvate oxidation, pyruvate => acetyl-CoA (M00307)
